peptidoglycan maturation (meso-diaminopimelate containing) in an organism or community that the file does not name
Subsystem of bin_176 (David-Lee86/min-com-choc), a genome-scale metabolic model of an organism or community that the file does not name. It holds 12 reactions and 8 genes.

reaction | equation | compartment | EC | gene rule | PMID
RXN-16659: peptidoglycan transpeptidase (Gram-negative bacteria) | a peptidoglycan internal segment with (L-alanyl-γ-D-glutamyl-meso-2,6-diaminopimeloyl-D-alanine) tetrapeptide + a nascent peptidoglycan with (L-alanyl-γ-D-glutamyl-meso-2,6-diaminopimeloyl-D-alanyl-D-alanine) pentapeptide => a nascent peptidoglycan with D,D cross-links (meso-diaminopimelate containing) + D-alanine | cytosol | - | (bin_176_contig6_87443_87733_-) or (bin_176_contig13_10132_11106_+) or (bin_176_contig5_30663_30950_+) or (bin_176_contig6_85729_86082_-) or (bin_176_contig6_86205_87446_-) or (bin_176_contig5_31342_31629_+) | -
RXN-16689 | a nascent peptidoglycan with D,D cross-links (meso-diaminopimelate containing) => a mature peptidoglycan with D,D cross-links (meso-diaminopimelate containing) + di-trans,octa-cis-undecaprenyl diphosphate + H+ | cytosol | - | - | -
RXN-16650 | a nascent peptidoglycan with (L-alanyl-γ-D-glutamyl-meso-2,6-diaminopimeloyl-D-alanyl-D-alanine) pentapeptide + β-D-GlcNAc-(1→4)-Mur2Ac(oyl-L-Ala-γ-D-Glu-DAP-D-Ala-D-Ala)-PP-Und => a nascent peptidoglycan with (L-alanyl-γ-D-glutamyl-meso-2,6-diaminopimeloyl-D-alanyl-D-alanine) pentapeptide + di-trans,octa-cis-undecaprenyl diphosphate | cytosol | - | (bin_176_contig6_87443_87733_-) or (bin_176_contig6_86205_87446_-) or (bin_176_contig6_85729_86082_-) | -
RXN-16649 | a nascent peptidoglycan with (L-alanyl-γ-D-glutamyl-meso-2,6-diaminopimeloyl-D-alanyl-D-alanine) pentapeptide + H2O => a nascent peptidoglycan with (L-alanyl-γ-D-glutamyl-meso-2,6-diaminopimeloyl-D-alanine) tetrapeptide + D-alanine | cytosol | - | (bin_176_contig6_87443_87733_-) or (bin_176_contig13_10132_11106_+) or (bin_176_contig5_30663_30950_+) or (bin_176_contig6_85729_86082_-) or (bin_176_contig6_86205_87446_-) or (bin_176_contig5_31342_31629_+) | -
RXN-16664 | a nascent peptidoglycan with (L-alanyl-γ-D-glutamyl-meso-2,6-diaminopimeloyl-D-alanine) tetrapeptide + H2O => a nascent peptidoglycan with (L-alanyl-γ-D-glutamyl-meso-2,6-diaminopimelate) tripeptide + D-alanine | cytosol | - | (bin_176_contig12_89889_90113_+) or (bin_176_contig12_89556_89756_+) | -
RXN-16688 | a nascent peptidoglycan with (L-alanyl-γ-D-glutamyl-meso-2,6-diaminopimelate) tripeptide => a mature peptidoglycan with (L-alanyl-γ-D-glutamyl-meso-2,6-diaminopimelate) tripeptide + di-trans,octa-cis-undecaprenyl diphosphate + H+ | cytosol | - | - | -
RXN-16660 | a nascent peptidoglycan with (L-alanyl-γ-D-glutamyl-meso-2,6-diaminopimeloyl-D-alanine) tetrapeptide + a peptidoglycan internal segment with (L-alanyl-γ-D-glutamyl-meso-2,6-diaminopimeloyl-D-alanine) tetrapeptide => a nascent peptidoglycan with L,D cross links (meso-diaminopimelate containing) + D-alanine | cytosol | - | - | -
RXN-16690 | a nascent peptidoglycan with L,D cross links (meso-diaminopimelate containing) => a mature peptidoglycan with L,D cross-links (meso-diaminopimelate containing) + di-trans,octa-cis-undecaprenyl diphosphate + H+ | cytosol | - | - | -
RXN-16665 | a nascent peptidoglycan with (L-alanyl-γ-D-glutamyl-meso-2,6-diaminopimeloyl-D-alanine) tetrapeptide + glycine => a nascent peptidoglycan with (L-alanyl-γ-D-glutamyl-meso-2,6-diaminopimeloyl-glycine) tetrapeptide + D-alanine | cytosol | - | - | -
RXN-16691 | a nascent peptidoglycan with (L-alanyl-γ-D-glutamyl-meso-2,6-diaminopimeloyl-glycine) tetrapeptide => a mature peptidoglycan with (L-alanyl-γ-D-glutamyl-meso-2,6-diaminopimeloyl-glycine) tetrapeptide + H+ + di-trans,octa-cis-undecaprenyl diphosphate | cytosol | - | - | -
RXN-16687 | a nascent peptidoglycan with (L-alanyl-γ-D-glutamyl-meso-2,6-diaminopimeloyl-D-alanine) tetrapeptide => a mature peptidoglycan (with L-alanyl-γ-D-glutamyl-meso-2,6-diaminopimeloyl-D-alanine tetrapeptide) + di-trans,octa-cis-undecaprenyl diphosphate + H+ | cytosol | - | - | -
RXN-16685 | a nascent peptidoglycan with (L-alanyl-γ-D-glutamyl-meso-2,6-diaminopimeloyl-D-alanyl-D-alanine) pentapeptide => a mature peptidoglycan with (L-alanyl-γ-D-glutamyl-meso-2,6-diaminopimeloyl-D-alanyl-D-alanine) pentapeptide + di-trans,octa-cis-undecaprenyl diphosphate + H+ | cytosol | - | - | -

Genes: bin_176_contig6_87443_87733_-, bin_176_contig13_10132_11106_+, bin_176_contig5_30663_30950_+, bin_176_contig6_85729_86082_-, bin_176_contig6_86205_87446_-, bin_176_contig5_31342_31629_+, bin_176_contig12_89889_90113_+, bin_176_contig12_89556_89756_+